One subsystem of AGORA 1.03 Campylobacter upsaliensis JV21, a genome-scale metabolic model of Campylobacter upsaliensis JV21: 11 reactions and 9 genes.

reaction | equation | compartment | EC | gene rule | PMID
6-Amino-2-oxohexanoate cyclation | 6-amino-2-oxohexanoic acid <-> 1-piperideine-2-carboxylate + H2O | cytosol | - | - | -
N-acetyl-L,L-diaminopimelate deacetylase | H2O + N6-Acetyl-LL-2,6-diaminoheptanedioate <-> LL-2,6-Diaminoheptanedioate + acetate | cytosol | 3.5.1.47 | 888826.3.peg.1474 | -
diaminopimelate epimerase | LL-2,6-Diaminoheptanedioate <-> meso-2,6-Diaminoheptanedioate | cytosol | 5.1.1.7 | 888826.3.peg.1418 | -
diaminopimelate decarboxylase | meso-2,6-Diaminoheptanedioate + H+ -> CO2 + L-lysinium(1+) | cytosol | 4.1.1.20 | 888826.3.peg.143 | -
lysine decarboxylase | H+ + L-lysinium(1+) -> 1,5-Diaminopentane + CO2 | cytosol | 4.1.1.18 | 888826.3.peg.1588 | -
dihydrodipicolinate synthase | L-Aspartate 4-semialdehyde + pyruvate -> 2,3-Dihydrodipicolinate + 2 H2O + H+ | cytosol | - | 888826.3.peg.772 | -
dihydrodipicolinate reductase (NADPH) | 2,3-Dihydrodipicolinate + H+ + NADPH -> NADP+ + 2,3,4,5-Tetrahydrodipicolinate | cytosol | 1.3.1.26 | 888826.3.peg.1023 | -
tetrahydrodipicolinate succinylase | H2O + Succinyl-CoA + 2,3,4,5-Tetrahydrodipicolinate -> CoA + N-Succinyl-2-L-amino-6-oxoheptanedioate | cytosol | 2.3.1.117 | 888826.3.peg.1062 | -
succinyldiaminopimelate transaminase | 2-Oxoglutarate + N-Succinyl-LL-2,6-diaminoheptanedioate <-> L-glutamate(1-) + N-Succinyl-2-L-amino-6-oxoheptanedioate | cytosol | 2.6.1.17 | 888826.3.peg.1292 | -
L-2-Amino-6-oxopimelate conversion to 2,3,4,5-Tetrahydrodipicolinate (spontaneous) | L-2-Amino-6-oxopimelate -> H2O + H+ + 2,3,4,5-Tetrahydrodipicolinate | cytosol | - | - | -
succinyl-diaminopimelate desuccinylase | H2O + N-Succinyl-LL-2,6-diaminoheptanedioate -> LL-2,6-Diaminoheptanedioate + Succinate | cytosol | 3.5.1.18 | 888826.3.peg.213 | -

Genes: 888826.3.peg.1474, 888826.3.peg.143, 888826.3.peg.1418, 888826.3.peg.1023, 888826.3.peg.772, 888826.3.peg.1588, 888826.3.peg.213, 888826.3.peg.1292, 888826.3.peg.1062

Subsystem: Lysine metabolism